One subsystem of AGORA2 Acinetobacter baumannii NIPH 67, a genome-scale metabolic model of Acinetobacter baumannii NIPH 67, version 2.01: 18 reactions and 35 genes.

reaction | equation | compartment | EC | gene rule | PMID
aldehyde dehydrogenase (aminoacetaldehyde, nad[c]) | Aminoacetaldehyde + Water + Nicotinamide adenine dinucleotide <=> Glycine + 2 proton + Nicotinamide adenine dinucleotide - reduced | cytosol | 1.2.1.3 | F917_RS10845 or F917_RS16650 or F917_RS12615 or F917_RS16450 or F917_RS15715 or F917_RS12115 or F917_RS09035 or F917_RS16515 or F917_RS18095 or F917_RS12225 or F917_RS17425 or F917_RS20290 | -
acetate kinase | Acetate + ATP <=> Acetyl phosphate + ADP | cytosol | 2.7.2.1 | F917_RS20120 | -
phosphotransacetylase | Acetyl-CoA + hydrogenphosphate <=> Acetyl phosphate + Coenzyme A | cytosol | 2.3.1.8 | F917_RS20125 | -
2-Oxogluterate synthase | Carbon dioxide + Nicotinamide adenine dinucleotide - reduced + Succinyl-CoA => 2-Oxoglutarate + Coenzyme A + Nicotinamide adenine dinucleotide | cytosol | 1.2.4.2, 1.8.1.4, 2.3.1.61 | F917_RS07940 or F917_RS07950 or F917_RS07945 | -
alcohol dehydrogenase (glycerol) | D-Glyceraldehyde + proton + Nicotinamide adenine dinucleotide - reduced <=> Glycerol + Nicotinamide adenine dinucleotide | cytosol | 1.1.1.1 | F917_RS16645 or F917_RS11100 or F917_RS07870 or F917_RS04465 or F917_RS10860 or F917_RS12750 | -
L-Lactate dehydrogenase, irreversible | 2 Ferricytochrome c + L-lactate => 2 Ferrocytochrome C + 2 proton + Pyruvate | cytosol | - | F917_RS22105 or F917_RS16475 or F917_RS12245 | -
D-Lactate Dehydrogenase | D-lactate + Nicotinamide adenine dinucleotide <=> proton + Nicotinamide adenine dinucleotide - reduced + Pyruvate | cytosol | 1.1.1.28 | F917_RS12240 or F917_RS22100 | -
pyruvate decarboxylase | proton + Pyruvate => Acetaldehyde + Carbon dioxide | cytosol | 4.1.1.1 | F917_RS09045 | -
acetaldehyde dehydrogenase (acetylating) | Acetaldehyde + Coenzyme A + Nicotinamide adenine dinucleotide <=> Acetyl-CoA + proton + Nicotinamide adenine dinucleotide - reduced | cytosol | 1.2.1.10 | - | -
Acetyl-CoA:carbon-dioxide ligase (ADP-forming) | Acetyl-CoA + Carboxybiotin-carboxyl-carrier protein => Holocarboxylase (biotin covalent bound to Lys residue of apoC) + Malonyl-CoA | cytosol | 6.4.1.2 | F917_RS07135 and F917_RS19635 | -
L-Lactate dehydrogenase (ubiquinone) | L-lactate + Ubiquinone-8 => Pyruvate + Ubiquinol-8 | cytosol | 1.1.2.3 | F917_RS16475 or F917_RS12245 or F917_RS22105 | -
L-Lactate dehydrogenase (menaquinone) | L-lactate + Menaquinone 8 => Menaquinol 8 + Pyruvate | cytosol | 1.1.2.3 | F917_RS22105 or F917_RS12245 or F917_RS16475 | -
Malic Enzyme (NADP) | L-malate + Nicotinamide adenine dinucleotide phosphate => Carbon dioxide + Nicotinamide adenine dinucleotide phosphate - reduced + Pyruvate | cytosol | 1.1.1.40 | F917_RS09560 | -
phosphoenolpyruvate carboxylase, reversible | proton + Oxaloacetate + hydrogenphosphate <=> Carbon dioxide + Water + Phosphoenolpyruvate | cytosol | 4.1.1.31 | F917_RS04395 | -
D-Lactate dehydrogenase irreversible | 2 Ferricytochrome c + D-lactate => 2 Ferrocytochrome C + 2 proton + Pyruvate | cytosol | 1.1.2.4, 1.1.2.5 | F917_RS22100 or F917_RS12240 | -
Hydroxyacylglutathione Hydrolase | Water + (R)-S-lactoylglutathionate(1-) => Reduced glutathione + proton + D-lactate | cytosol | 3.1.2.6 | F917_RS10390 | -
Lactoylglutathione Lyase | Reduced glutathione + methylglyoxal => (R)-S-lactoylglutathionate(1-) | cytosol | 4.4.1.5 | F917_RS09155 | -
D-lactate dehydrogenase | D-lactate + Ubiquinone-8 => Pyruvate + Ubiquinol-8 | cytosol | 1.1.2.4 | F917_RS22100 or F917_RS12240 | -

Subsystem: Pyruvate metabolism